EMBL GEMs Clostridioides difficile 630: Murein Biosynthesis
Organism: Clostridioides difficile 630
3 reactions and 4 genes.
The model file names no subsystems; reactions are grouped by the subsystem or pathway that their identifiers have in BiGG, VMH, KEGG or MetaCyc, so a group may be only a fragment of its pathway.

reaction | equation | compartment | EC | gene rule | PMID
Murein polymerizing transglycosylase | 2 Undecaprenyl-diphospho-N-acetylmuramoyl-(N-acetylglucosamine)-L-ala-D-glu-meso-2,6-diaminopimeloyl-D-ala-D-ala [cytosol] → 2 H+ [cytosol] + 2 Undecaprenyl diphosphate [cytosol] + Two linked disacharide pentapeptide murein units (uncrosslinked, middle of chain) [periplasm] | several | - | YP_001088905.1 or YP_001089167.1 or (YP_001088905.1 and YP_001089294.1) | -
Murein crosslinking transpeptidase 1B:(A2pm->A2pm) (periplasm) | Two linked disacharide pentapeptide murein units (uncrosslinked, middle of chain) → D-Alanyl-D-alanine + Two disacharide linked murein units, pentapeptide corsslinked tripeptide (A2pm->A2pm) (middle of chain) | periplasm | - | YP_001087640.1 or YP_001088905.1 | -
Murein L,D-carboxypeptidase (murein5px3p) (periplasm) | H2O + Two disacharide linked murein units, pentapeptide corsslinked tripeptide (A2pm->A2pm) (middle of chain) → D-Alanyl-D-alanine + Two disacharide linked murein units, tripeptide crosslinked tripeptide (A2pm->A2pm) (middle of chain) | periplasm | 3.4.17.13 | - | -